Transport in Komagataella phaffii GS115 (part 8 of 31)
Subsystem of modelPP_Hemoglobin (edkerk/pcSecYeastSpecies), a genome-scale metabolic model of Komagataella phaffii GS115. It holds 6211 reactions and 186 genes.
The model file names no subsystems; reactions are grouped by the subsystem or pathway that their identifiers have in BiGG, VMH, KEGG or MetaCyc, so a group may be only a fragment of its pathway.

- H2O [cytoplasm] + PAS_chr1-3_0117_translocate_3 [cytoplasm] => PAS_chr1-3_0117 [endoplasmic reticulum] + PAS_chr1-3_0117_sp [endoplasmic reticulum]. PAS_chr1-3_0117_Signal peptidase, no gene assigned.
- PAS_chr1-3_0117_sp [endoplasmic reticulum] => PAS_chr1-3_0117_sp [cytoplasm]. PAS_chr1-3_0117_export sp to cytosol, no gene assigned.
- 8 Ubiquitin_for_Transfer [cytoplasm] + PAS_chr1-3_0117_misf_G5 [endoplasmic reticulum] => 8 Ubiquitin [cytoplasm] + PAS_chr1-3_0117_misf_G6 [cytoplasm]. PAS_chr1-3_0117_Survaliancecplx formation of misfoled protein_Yos9p_Hrd1p_Hrd3p, no gene assigned.
- PAS_chr1-3_0117_COP_coated [endoplasmic reticulum] => PAS_chr1-3_0117_COP_coated [cytoplasm]. PAS_chr1-3_0117_COPII_common_ERGLA_Sec12p_Sar1p_Sec23p_Sec24p_Erv29p COPII formation, no gene assigned.
- H2O [cytoplasm] + GTP [cytoplasm] + PAS_chr1-3_0117_COP_coated [cytoplasm] => H+ [cytoplasm] + Phosphate [cytoplasm] + GDP [cytoplasm] + PAS_chr1-3_0117 [Golgi]. PAS_chr1-3_0117_COPII_common_ERGLA_Ypt1p_Uso1p_bug1p_Bet3p_Bet5p_Trs20p_Trs23p_Trs31p_Trs33p COPII fusion, no gene assigned.
- PAS_chr1-3_0117_mature [Golgi] => PAS_chr1-3_0117_folding [mitochondrion]. PAS chr1-3 0117 mature transportFromGolgiToOthercompartment, no gene assigned.
- 10 H2O [cytoplasm] + 10 ATP [cytoplasm] + PAS_chr1-3_0138_translocate_3 [cytoplasm] => 10 H+ [cytoplasm] + 10 Phosphate [cytoplasm] + 10 ADP [cytoplasm] + PAS_chr1-3_0138 [endoplasmic reticulum]. PAS_chr1-3_0138_Post_translation_PSTA_sec_BIP_NEFS_complex, no gene assigned.
- H2O [cytoplasm] + PAS_chr1-3_0138_translocate_3 [cytoplasm] => PAS_chr1-3_0138 [endoplasmic reticulum] + PAS_chr1-3_0138_sp [endoplasmic reticulum]. PAS_chr1-3_0138_Signal peptidase, no gene assigned.
- PAS_chr1-3_0138_sp [endoplasmic reticulum] => PAS_chr1-3_0138_sp [cytoplasm]. PAS_chr1-3_0138_export sp to cytosol, no gene assigned.
- 8 Ubiquitin_for_Transfer [cytoplasm] + PAS_chr1-3_0138_M9_misf_G5 [endoplasmic reticulum] => 8 Ubiquitin [cytoplasm] + PAS_chr1-3_0138_M9_misf_G6 [cytoplasm]. PAS_chr1-3_0138_M9_Survaliancecplx formation of misfoled protein_Yos9p_Hrd1p_Hrd3p, no gene assigned.
- PAS_chr1-3_0138_M9_misf_G6 [cytoplasm] => 4 N-Acetyl-D-glucosamine 1-phosphate [cytoplasm] + 14 D-Mannose [endoplasmic reticulum] + PAS_chr1-3_0138_misfolding [cytoplasm]. PAS chr1-3 0138 M9 ERAD sec Dsk2p Rad23p Png1p Uba1p complex, no gene assigned.
- PAS_chr1-3_0138_M8_COP_coated [endoplasmic reticulum] => PAS_chr1-3_0138_M8_COP_coated [cytoplasm]. PAS_chr1-3_0138_M8_COPII_common_ERGLA_Sec12p_Sar1p_Sec23p_Sec24p_Erv29p COPII formation, no gene assigned.
- H2O [cytoplasm] + GTP [cytoplasm] + PAS_chr1-3_0138_M8_COP_coated [cytoplasm] => H+ [cytoplasm] + Phosphate [cytoplasm] + GDP [cytoplasm] + PAS_chr1-3_0138_M8 [Golgi]. PAS_chr1-3_0138_M8_COPII_common_ERGLA_Ypt1p_Uso1p_bug1p_Bet3p_Bet5p_Trs20p_Trs23p_Trs31p_Trs33p COPII fusion, no gene assigned.
- PAS_chr1-3_0138_M8_GNG_G4_mature [Golgi] => PAS_chr1-3_0138_folding [Golgi membrane]. PAS chr1-3 0138 M8 GNG G4 mature transportFromGolgiToOthercompartment, no gene assigned.
- PAS_chr1-3_0138_folding [Golgi membrane] => OPMT1_no_5_fwd_complex [cytoplasm]. OPMT1_no_5_fwd_complex_formation, no gene assigned.
- PAS_chr1-3_0138_folding [Golgi membrane] => OPMT2_no_5_fwd_complex [cytoplasm]. OPMT2_no_5_fwd_complex_formation, no gene assigned.
- PAS_chr1-3_0138_folding [Golgi membrane] + PAS_chr3_0215_folding [Golgi membrane] + PAS_chr3_1162_folding [Golgi membrane] + PAS_chr2-2_0201_folding [Golgi membrane] + PAS_chr1-4_0050_folding [endoplasmic reticulum membrane] + PAS_chr2-2_0105_folding [Golgi] => sec_KTR_complex [Golgi membrane]. sec_KTR_complex_formation, no gene assigned.
- 13 H2O [cytoplasm] + 13 ATP [cytoplasm] + PAS_chr1-3_0153_translocate_3 [cytoplasm] => 13 H+ [cytoplasm] + 13 Phosphate [cytoplasm] + 13 ADP [cytoplasm] + PAS_chr1-3_0153 [endoplasmic reticulum]. PAS_chr1-3_0153_Post_translation_PSTA_sec_BIP_NEFS_complex, no gene assigned.
- H2O [cytoplasm] + PAS_chr1-3_0153_translocate_3 [cytoplasm] => PAS_chr1-3_0153 [endoplasmic reticulum] + PAS_chr1-3_0153_sp [endoplasmic reticulum]. PAS_chr1-3_0153_Signal peptidase, no gene assigned.
- PAS_chr1-3_0153_sp [endoplasmic reticulum] => PAS_chr1-3_0153_sp [cytoplasm]. PAS_chr1-3_0153_export sp to cytosol, no gene assigned.
- 8 Ubiquitin_for_Transfer [cytoplasm] + PAS_chr1-3_0153_M9_misf_G5 [endoplasmic reticulum] => 8 Ubiquitin [cytoplasm] + PAS_chr1-3_0153_M9_misf_G6 [cytoplasm]. PAS chr1-3 0153 M9 ERADM sec Sbh1p Sss1p Ssh1p Cdc48p Ubx2p Ufd1p Npl4p complex, no gene assigned.
- PAS_chr1-3_0153_M9_misf_G6 [cytoplasm] => 4 N-Acetyl-D-glucosamine 1-phosphate [cytoplasm] + 14 D-Mannose [endoplasmic reticulum] + PAS_chr1-3_0153_misfolding [cytoplasm]. PAS chr1-3 0153 M9 ERAD sec Dsk2p Rad23p Png1p Uba1p complex, no gene assigned.
- PAS_chr1-3_0153_M8_COP_coated [endoplasmic reticulum] => PAS_chr1-3_0153_M8_COP_coated [cytoplasm]. PAS_chr1-3_0153_M8_COPII_common_ERGLA_Sec12p_Sar1p_Sec23p_Sec24p_Erv29p COPII formation, no gene assigned.
- H2O [cytoplasm] + GTP [cytoplasm] + PAS_chr1-3_0153_M8_COP_coated [cytoplasm] => H+ [cytoplasm] + Phosphate [cytoplasm] + GDP [cytoplasm] + PAS_chr1-3_0153_M8 [Golgi]. PAS_chr1-3_0153_M8_COPII_common_ERGLA_Ypt1p_Uso1p_bug1p_Bet3p_Bet5p_Trs20p_Trs23p_Trs31p_Trs33p COPII fusion, no gene assigned.
- 2 H2O [cytoplasm] + 2 GTP [cytoplasm] + PAS_chr1-3_0153_M8_GNG_G4_mature [Golgi] => 2 H+ [cytoplasm] + 2 Phosphate [cytoplasm] + 2 GDP [cytoplasm] + PAS_chr1-3_0153_M8_GNG_G4_mature_COPI_G1 [cytoplasm]. PAS chr1-3 0153 M8 GNG G4 mature GLER COPI formation Arf1p Gea2p Rer1p Erd2p Cop1p Sec26p Sec27p Sec21p Ret2p Sec28p Ret3p, no gene assigned.
- PAS_chr1-3_0153_M8_GNG_G4_mature_COPI_G1 [cytoplasm] => PAS_chr1-3_0153_mature [endoplasmic reticulum]. PAS chr1-3 0153 M8 GNG G4 mature GLER COPI uncoating and fission Rer1p Ret2p Cop1p Sec27p Sec21p Bet1p, no gene assigned.
- PAS_chr1-3_0153_mature [endoplasmic reticulum] => PAS_chr1-3_0153_folding [endoplasmic reticulum membrane]. PAS_chr1-3_0153_M8_GNG_G4_mature_GLER3_final demand, no gene assigned.
- PAS_chr1-3_0153_folding [endoplasmic reticulum membrane] => ADEt2_no_1_fwd_complex [cytoplasm]. ADEt2_no_1_fwd_complex_formation, no gene assigned.
- PAS_chr1-3_0153_folding [endoplasmic reticulum membrane] => CSNt2_no_1_fwd_complex [cytoplasm]. CSNt2_no_1_fwd_complex_formation, no gene assigned.
- PAS_chr1-3_0153_folding [endoplasmic reticulum membrane] => GUAt2r_no_1_fwd_complex [cytoplasm]. GUAt2r_no_1_fwd_complex_formation, no gene assigned.
- PAS_chr1-3_0153_folding [endoplasmic reticulum membrane] => GUAt2r_no_1_rvs_complex [cytoplasm]. GUAt2r_no_1_rvs_complex_formation, no gene assigned.
- 7 H2O [cytoplasm] + 7 ATP [cytoplasm] + PAS_chr1-3_0156_translocate_3 [cytoplasm] => 7 H+ [cytoplasm] + 7 Phosphate [cytoplasm] + 7 ADP [cytoplasm] + PAS_chr1-3_0156 [endoplasmic reticulum]. PAS_chr1-3_0156_Post_translation_PSTA_sec_BIP_NEFS_complex, no gene assigned.
- H2O [cytoplasm] + PAS_chr1-3_0156_translocate_3 [cytoplasm] => PAS_chr1-3_0156 [endoplasmic reticulum] + PAS_chr1-3_0156_sp [endoplasmic reticulum]. PAS_chr1-3_0156_Signal peptidase, no gene assigned.
- PAS_chr1-3_0156_sp [endoplasmic reticulum] => PAS_chr1-3_0156_sp [cytoplasm]. PAS_chr1-3_0156_export sp to cytosol, no gene assigned.
- 8 Ubiquitin_for_Transfer [cytoplasm] + PAS_chr1-3_0156_OG_M1_M9_misf_G5 [endoplasmic reticulum] => 8 Ubiquitin [cytoplasm] + PAS_chr1-3_0156_OG_M1_M9_misf_G6 [cytoplasm]. PAS chr1-3 0156 OG M1 M9 ERADM sec Sbh1p Sss1p Ssh1p Cdc48p Ubx2p Ufd1p Npl4p complex, no gene assigned.
- PAS_chr1-3_0156_OG_M1_M9_misf_G6 [cytoplasm] => 2 N-Acetyl-D-glucosamine 1-phosphate [cytoplasm] + 9 D-Mannose [endoplasmic reticulum] + PAS_chr1-3_0156_misfolding [cytoplasm]. PAS chr1-3 0156 OG M1 M9 ERAD sec Dsk2p Rad23p Png1p Uba1p complex, no gene assigned.
- PAS_chr1-3_0156_OG_M1_M8_COP_coated [endoplasmic reticulum] => PAS_chr1-3_0156_OG_M1_M8_COP_coated [cytoplasm]. PAS_chr1-3_0156_OG_M1_M8_COPII_common_ERGLA_Sec12p_Sar1p_Sec23p_Sec24p_Erv29p COPII formation, no gene assigned.
- H2O [cytoplasm] + GTP [cytoplasm] + PAS_chr1-3_0156_OG_M1_M8_COP_coated [cytoplasm] => H+ [cytoplasm] + Phosphate [cytoplasm] + GDP [cytoplasm] + PAS_chr1-3_0156_OG_M1_M8 [Golgi]. PAS_chr1-3_0156_OG_M1_M8_COPII_common_ERGLA_Ypt1p_Uso1p_bug1p_Bet3p_Bet5p_Trs20p_Trs23p_Trs31p_Trs33p COPII fusion, no gene assigned.
- 2 H2O [cytoplasm] + 2 GTP [cytoplasm] + PAS_chr1-3_0156_OG_M1_M8_GNG_G4_GOG_G1_mature [Golgi] => 2 H+ [cytoplasm] + 2 Phosphate [cytoplasm] + 2 GDP [cytoplasm] + PAS_chr1-3_0156_OG_M1_M8_GNG_G4_GOG_G1_mature_COPI_G1 [cytoplasm]. PAS chr1-3 0156 OG M1 M8 GNG G4 GOG G1 mature GLER COPI formation Arf1p Gea2p Rer1p Erd2p Cop1p Sec26p Sec27p Sec21p Ret2p Sec28p Ret3p, no gene assigned.
- PAS_chr1-3_0156_OG_M1_M8_GNG_G4_GOG_G1_mature_COPI_G1 [cytoplasm] => PAS_chr1-3_0156_mature [endoplasmic reticulum]. PAS chr1-3 0156 OG M1 M8 GNG G4 GOG G1 mature GLER COPI uncoating and fission Rer1p Ret2p Cop1p Sec27p Sec21p Bet1p, no gene assigned.
- PAS_chr1-3_0156_mature [endoplasmic reticulum] => PAS_chr1-3_0156_folding [endoplasmic reticulum membrane]. PAS_chr1-3_0156_OG_M1_M8_GNG_G4_GOG_G1_mature_GLER3_final demand, no gene assigned.
- PAS_chr1-3_0156_folding [endoplasmic reticulum membrane] => AGAT_PP_no_1_fwd_complex [cytoplasm]. AGAT_PP_no_1_fwd_complex_formation, no gene assigned.
- PAS_chr1-3_0185_peptide [cytoplasm] => PAS_chr1-3_0185_peptide [mitochondrion]. Importing PAS_chr1-3_0185 into m, no gene assigned.
- PAS_chr1-3_0185_subunit [mitochondrion] => PAS_chr1-3_0185_subunit [cytoplasm]. export PAS_chr1-3_0185 subunit from m, no gene assigned.
- PAS_chr1-3_0185_subunit [mitochondrion] => PAS_chr1-3_0185_subunit [cytoplasm]. export PAS_chr1-3_0185 subunit from m, no gene assigned.
- PAS_chr1-3_0190_peptide [cytoplasm] => PAS_chr1-3_0190_peptide [mitochondrion]. Importing PAS_chr1-3_0190 into m, no gene assigned.
- PAS_chr1-3_0190_subunit [mitochondrion] => PAS_chr1-3_0190_subunit [cytoplasm]. export PAS_chr1-3_0190 subunit from m, no gene assigned.
- PAS_chr1-3_0190_subunit [mitochondrion] => PAS_chr1-3_0190_subunit [cytoplasm]. export PAS_chr1-3_0190 subunit from m, no gene assigned.
- PAS_chr1-3_0194_peptide [cytoplasm] => PAS_chr1-3_0194_peptide [mitochondrion]. Importing PAS_chr1-3_0194 into m, no gene assigned.
- PAS_chr1-3_0194_subunit [mitochondrion] => PAS_chr1-3_0194_subunit [cytoplasm]. export PAS_chr1-3_0194 subunit from m, no gene assigned.
- PAS_chr1-3_0194_subunit [mitochondrion] => PAS_chr1-3_0194_subunit [cytoplasm]. export PAS_chr1-3_0194 subunit from m, no gene assigned.
- PAS_chr1-3_0206_peptide [cytoplasm] => PAS_chr1-3_0206_peptide [vacuolar membrane]. Importing PAS_chr1-3_0206 into vm, no gene assigned.
- PAS_chr1-3_0206_subunit [vacuolar membrane] => PAS_chr1-3_0206_subunit [cytoplasm]. export PAS_chr1-3_0206 subunit from vm, no gene assigned.
- PAS_chr1-3_0206_subunit [vacuolar membrane] => PAS_chr1-3_0206_subunit [cytoplasm]. export PAS_chr1-3_0206 subunit from vm, no gene assigned.
- PAS_chr1-3_0210_peptide [cytoplasm] => PAS_chr1-3_0210_peptide [mitochondrion]. Importing PAS_chr1-3_0210 into m, no gene assigned.
- PAS_chr1-3_0210_subunit [mitochondrion] => PAS_chr1-3_0210_subunit [cytoplasm]. export PAS_chr1-3_0210 subunit from m, no gene assigned.
- PAS_chr1-3_0210_subunit [mitochondrion] => PAS_chr1-3_0210_subunit [cytoplasm]. export PAS_chr1-3_0210 subunit from m, no gene assigned.
- H2O [cytoplasm] + PAS_chr1-3_0212_translocate_3 [cytoplasm] => PAS_chr1-3_0212 [endoplasmic reticulum] + PAS_chr1-3_0212_sp [endoplasmic reticulum]. PAS_chr1-3_0212 Signal peptidase, no gene assigned.
- PAS_chr1-3_0212_sp [endoplasmic reticulum] => PAS_chr1-3_0212_sp [cytoplasm]. PAS_chr1-3_0212_export sp to cytosol, no gene assigned.
- 8 Ubiquitin_for_Transfer [cytoplasm] + PAS_chr1-3_0212_OG_M1_misf_G5 [endoplasmic reticulum] => 8 Ubiquitin [cytoplasm] + PAS_chr1-3_0212_OG_M1_misf_G6 [cytoplasm]. PAS chr1-3 0212 OG M1 ERADM sec Sbh1p Sss1p Ssh1p Cdc48p Ubx2p Ufd1p Npl4p complex, no gene assigned.
- PAS_chr1-3_0212_OG_M1_misf_G6 [cytoplasm] => D-Mannose [endoplasmic reticulum] + PAS_chr1-3_0212_misfolding [cytoplasm]. PAS chr1-3 0212 OG M1 ERAD sec Dsk2p Rad23p Png1p Uba1p complex, no gene assigned.
- PAS_chr1-3_0212_OG_M1_COP_coated [endoplasmic reticulum] => PAS_chr1-3_0212_OG_M1_COP_coated [cytoplasm]. PAS_chr1-3_0212_OG_M1_COPII_common_ERGLA_Sec12p_Sar1p_Sec23p_Sec24p_Erv29p COPII formation, no gene assigned.
- H2O [cytoplasm] + GTP [cytoplasm] + PAS_chr1-3_0212_OG_M1_COP_coated [cytoplasm] => H+ [cytoplasm] + Phosphate [cytoplasm] + GDP [cytoplasm] + PAS_chr1-3_0212_OG_M1 [Golgi]. PAS_chr1-3_0212_OG_M1_COPII_common_ERGLA_Ypt1p_Uso1p_bug1p_Bet3p_Bet5p_Trs20p_Trs23p_Trs31p_Trs33p COPII fusion, no gene assigned.
- 2 H2O [cytoplasm] + 2 GTP [cytoplasm] + PAS_chr1-3_0212_OG_M1_GOG_G1_mature [Golgi] => 2 H+ [cytoplasm] + 2 Phosphate [cytoplasm] + 2 GDP [cytoplasm] + PAS_chr1-3_0212_OG_M1_GOG_G1_mature_COPI_G1 [cytoplasm]. PAS chr1-3 0212 OG M1 GOG G1 mature GLER COPI formation Arf1p Gea2p Rer1p Erd2p Cop1p Sec26p Sec27p Sec21p Ret2p Sec28p Ret3p, no gene assigned.
- PAS_chr1-3_0212_OG_M1_GOG_G1_mature_COPI_G1 [cytoplasm] => PAS_chr1-3_0212_mature [endoplasmic reticulum]. PAS chr1-3 0212 OG M1 GOG G1 mature GLER COPI uncoating and fission Rer1p Ret2p Cop1p Sec27p Sec21p Bet1p, no gene assigned.
- PAS_chr1-3_0212_mature [endoplasmic reticulum] => PAS_chr1-3_0212_folding [endoplasmic reticulum membrane]. PAS_chr1-3_0212_OG_M1_GOG_G1_mature_GLER3_final demand, no gene assigned.
- PAS_chr1-3_0212_folding [endoplasmic reticulum membrane] => LNS14DM_no_2_fwd_complex [cytoplasm]. LNS14DM_no_2_fwd_complex_formation, no gene assigned.
- 9 H2O [cytoplasm] + 9 ATP [cytoplasm] + PAS_chr1-3_0218_translocate_3 [cytoplasm] => 9 H+ [cytoplasm] + 9 Phosphate [cytoplasm] + 9 ADP [cytoplasm] + PAS_chr1-3_0218 [endoplasmic reticulum]. PAS_chr1-3_0218_Post_translation_PSTA_sec_BIP_NEFS_complex, no gene assigned.
- H2O [cytoplasm] + PAS_chr1-3_0218_translocate_3 [cytoplasm] => PAS_chr1-3_0218 [endoplasmic reticulum] + PAS_chr1-3_0218_sp [endoplasmic reticulum]. PAS_chr1-3_0218_Signal peptidase, no gene assigned.
- PAS_chr1-3_0218_sp [endoplasmic reticulum] => PAS_chr1-3_0218_sp [cytoplasm]. PAS_chr1-3_0218_export sp to cytosol, no gene assigned.
- 8 Ubiquitin_for_Transfer [cytoplasm] + PAS_chr1-3_0218_misf_G5 [endoplasmic reticulum] => 8 Ubiquitin [cytoplasm] + PAS_chr1-3_0218_misf_G6 [cytoplasm]. PAS_chr1-3_0218_ERADM_sec_Sbh1p_Sss1p_Ssh1p_Cdc48p_Ubx2p_Ufd1p_Npl4p_complex, no gene assigned.
- PAS_chr1-3_0218_COP_coated [endoplasmic reticulum] => PAS_chr1-3_0218_COP_coated [cytoplasm]. PAS_chr1-3_0218_COPII_common_ERGLA_Sec12p_Sar1p_Sec23p_Sec24p_Erv29p COPII formation, no gene assigned.
- H2O [cytoplasm] + GTP [cytoplasm] + PAS_chr1-3_0218_COP_coated [cytoplasm] => H+ [cytoplasm] + Phosphate [cytoplasm] + GDP [cytoplasm] + PAS_chr1-3_0218 [Golgi]. PAS_chr1-3_0218_COPII_common_ERGLA_Ypt1p_Uso1p_bug1p_Bet3p_Bet5p_Trs20p_Trs23p_Trs31p_Trs33p COPII fusion, no gene assigned.
- 2 H2O [cytoplasm] + 2 GTP [cytoplasm] + PAS_chr1-3_0218_mature [Golgi] => 2 H+ [cytoplasm] + 2 Phosphate [cytoplasm] + 2 GDP [cytoplasm] + PAS_chr1-3_0218_mature_COPI_G1 [cytoplasm]. PAS chr1-3 0218 mature GLER COPI formation Arf1p Gea2p Rer1p Erd2p Cop1p Sec26p Sec27p Sec21p Ret2p Sec28p Ret3p, no gene assigned.
- PAS_chr1-3_0218_mature_COPI_G1 [cytoplasm] => PAS_chr1-3_0218_mature [endoplasmic reticulum]. PAS chr1-3 0218 mature GLER COPI uncoating and fission Rer1p Ret2p Cop1p Sec27p Sec21p Bet1p, no gene assigned.
- PAS_chr1-3_0218_mature [endoplasmic reticulum] => PAS_chr1-3_0218_folding [endoplasmic reticulum membrane]. PAS_chr1-3_0218_mature_GLER3_final demand, no gene assigned.
- PAS_chr1-3_0218_folding [endoplasmic reticulum membrane] => MIPCS124_SC_no_1_fwd_complex [cytoplasm]. MIPCS124_SC_no_1_fwd_complex_formation, no gene assigned.
- PAS_chr1-3_0218_folding [endoplasmic reticulum membrane] => MIPCS126_SC_no_1_fwd_complex [cytoplasm]. MIPCS126_SC_no_1_fwd_complex_formation, no gene assigned.
- PAS_chr1-3_0218_folding [endoplasmic reticulum membrane] => MIPCS224_SC_no_1_fwd_complex [cytoplasm]. MIPCS224_SC_no_1_fwd_complex_formation, no gene assigned.
- PAS_chr1-3_0218_folding [endoplasmic reticulum membrane] => MIPCS226_SC_no_1_fwd_complex [cytoplasm]. MIPCS226_SC_no_1_fwd_complex_formation, no gene assigned.
- PAS_chr1-3_0218_folding [endoplasmic reticulum membrane] => MIPCS324_SC_no_1_fwd_complex [cytoplasm]. MIPCS324_SC_no_1_fwd_complex_formation, no gene assigned.
- PAS_chr1-3_0218_folding [endoplasmic reticulum membrane] => MIPCS326_SC_no_1_fwd_complex [cytoplasm]. MIPCS326_SC_no_1_fwd_complex_formation, no gene assigned.
- PAS_chr1-3_0218_folding [endoplasmic reticulum membrane] => MIPCS424_SC_no_1_fwd_complex [cytoplasm]. MIPCS424_SC_no_1_fwd_complex_formation, no gene assigned.
- PAS_chr1-3_0218_folding [endoplasmic reticulum membrane] => MIPCS426_SC_no_1_fwd_complex [cytoplasm]. MIPCS426_SC_no_1_fwd_complex_formation, no gene assigned.
- PAS_chr1-3_0220_peptide [cytoplasm] => PAS_chr1-3_0220_peptide [mitochondrion]. Importing PAS_chr1-3_0220 into m, no gene assigned.
- PAS_chr1-3_0220_subunit [mitochondrion] => PAS_chr1-3_0220_subunit [cytoplasm]. export PAS_chr1-3_0220 subunit from m, no gene assigned.
- PAS_chr1-3_0220_subunit [mitochondrion] => PAS_chr1-3_0220_subunit [cytoplasm]. export PAS_chr1-3_0220 subunit from m, no gene assigned.
- 43 H2O [cytoplasm] + 43 ATP [cytoplasm] + PAS_chr1-3_0225_translocate_3 [cytoplasm] => 43 H+ [cytoplasm] + 43 Phosphate [cytoplasm] + 43 ADP [cytoplasm] + PAS_chr1-3_0225 [endoplasmic reticulum]. PAS_chr1-3_0225_Post_translation_PSTA_sec_BIP_NEFS_complex, no gene assigned.
- H2O [cytoplasm] + PAS_chr1-3_0225_translocate_3 [cytoplasm] => PAS_chr1-3_0225 [endoplasmic reticulum] + PAS_chr1-3_0225_sp [endoplasmic reticulum]. PAS_chr1-3_0225_Signal peptidase, no gene assigned.
- PAS_chr1-3_0225_sp [endoplasmic reticulum] => PAS_chr1-3_0225_sp [cytoplasm]. PAS_chr1-3_0225_export sp to cytosol, no gene assigned.
- 8 Ubiquitin_for_Transfer [cytoplasm] + PAS_chr1-3_0225_OG_M1_M9_misf_G5 [endoplasmic reticulum] => 8 Ubiquitin [cytoplasm] + PAS_chr1-3_0225_OG_M1_M9_misf_G6 [cytoplasm]. PAS chr1-3 0225 OG M1 M9 ERADM sec Sbh1p Sss1p Ssh1p Cdc48p Ubx2p Ufd1p Npl4p complex, no gene assigned.
- PAS_chr1-3_0225_OG_M1_M9_misf_G6 [cytoplasm] => 2 N-Acetyl-D-glucosamine 1-phosphate [cytoplasm] + 8 D-Mannose [endoplasmic reticulum] + PAS_chr1-3_0225_misfolding [cytoplasm]. PAS chr1-3 0225 OG M1 M9 ERAD sec Dsk2p Rad23p Png1p Uba1p complex, no gene assigned.
- PAS_chr1-3_0225_OG_M1_M8_COP_coated [endoplasmic reticulum] => PAS_chr1-3_0225_OG_M1_M8_COP_coated [cytoplasm]. PAS_chr1-3_0225_OG_M1_M8_COPII_common_ERGLA_Sec12p_Sar1p_Sec23p_Sec24p_Erv29p COPII formation, no gene assigned.
- H2O [cytoplasm] + GTP [cytoplasm] + PAS_chr1-3_0225_OG_M1_M8_COP_coated [cytoplasm] => H+ [cytoplasm] + Phosphate [cytoplasm] + GDP [cytoplasm] + PAS_chr1-3_0225_OG_M1_M8 [Golgi]. PAS_chr1-3_0225_OG_M1_M8_COPII_common_ERGLA_Ypt1p_Uso1p_bug1p_Bet3p_Bet5p_Trs20p_Trs23p_Trs31p_Trs33p COPII fusion, no gene assigned.
- 2 H2O [cytoplasm] + 2 GTP [cytoplasm] + PAS_chr1-3_0225_OG_M1_M8_GNG_G4_GOG_G1_mature [Golgi] => 2 H+ [cytoplasm] + 2 Phosphate [cytoplasm] + 2 GDP [cytoplasm] + PAS_chr1-3_0225_OG_M1_M8_GNG_G4_GOG_G1_mature_COPI_G1 [cytoplasm]. PAS chr1-3 0225 OG M1 M8 GNG G4 GOG G1 mature GLER COPI formation Arf1p Gea2p Rer1p Erd2p Cop1p Sec26p Sec27p Sec21p Ret2p Sec28p Ret3p, no gene assigned.
- PAS_chr1-3_0225_OG_M1_M8_GNG_G4_GOG_G1_mature_COPI_G1 [cytoplasm] => PAS_chr1-3_0225_mature [endoplasmic reticulum]. PAS chr1-3 0225 OG M1 M8 GNG G4 GOG G1 mature GLER COPI uncoating and fission Rer1p Ret2p Cop1p Sec27p Sec21p Bet1p, no gene assigned.
- PAS_chr1-3_0225_mature [endoplasmic reticulum] => PAS_chr1-3_0225_folding [endoplasmic reticulum membrane]. PAS_chr1-3_0225_OG_M1_M8_GNG_G4_GOG_G1_mature_GLER3_final demand, no gene assigned.
- PAS_chr1-3_0225_folding [endoplasmic reticulum membrane] + PAS_chr3_0602_folding [endoplasmic reticulum membrane] => 13GS_no_2_fwd_complex [cytoplasm]. 13GS_no_2_fwd_complex_formation, no gene assigned.
- H2O [cytoplasm] + PAS_chr1-3_0226_translocate_3 [cytoplasm] => PAS_chr1-3_0226 [endoplasmic reticulum] + PAS_chr1-3_0226_sp [endoplasmic reticulum]. PAS_chr1-3_0226 Signal peptidase, no gene assigned.
- PAS_chr1-3_0226_sp [endoplasmic reticulum] => PAS_chr1-3_0226_sp [cytoplasm]. PAS_chr1-3_0226_export sp to cytosol, no gene assigned.
- 8 Ubiquitin_for_Transfer [cytoplasm] + PAS_chr1-3_0226_GPI_G6_M9_misf_G5 [endoplasmic reticulum] => 8 Ubiquitin [cytoplasm] + PAS_chr1-3_0226_GPI_G6_M9_misf_G6 [cytoplasm]. PAS_chr1-3_0226_GPI_G6_M9_Survaliancecplx formation of misfoled protein_Yos9p_Hrd1p_Hrd3p, no gene assigned.
- PAS_chr1-3_0226_GPI_G6_M9_misf_G6 [cytoplasm] => 2 N-Acetyl-D-glucosamine 1-phosphate [cytoplasm] + 7 D-Mannose [endoplasmic reticulum] + PAS_chr1-3_0226_misfolding [cytoplasm]. PAS chr1-3 0226 GPI G6 M9 ERAD sec Dsk2p Rad23p Png1p Uba1p complex, no gene assigned.
- PAS_chr1-3_0226_GPI_G6_M8_GPI_G1_COP [endoplasmic reticulum] => PAS_chr1-3_0226_GPI_G6_M8_GPI_G2_COP [cytoplasm]. PAS_chr1-3_0226_GPI_G6_M8_COPII_GPI_ERGLB_Sec13p_Sec31p_Sec16p_Sed4p_Sec5p_Sec17p COPII formation, no gene assigned.
- H2O [cytoplasm] + GTP [cytoplasm] + PAS_chr1-3_0226_GPI_G6_M8_GPI_G2_COP [cytoplasm] => H+ [cytoplasm] + Phosphate [cytoplasm] + GDP [cytoplasm] + PAS_chr1-3_0226_GPI_G6_M8 [Golgi]. PAS_chr1-3_0226_GPI_G6_M8_COPII_GPI_ERGLB_Ypt1p_Uso1p_Bet3p_Bet5p_Trs20p_Trs23p_Trs31p_Trs33p_complex COPII fusion, no gene assigned.
- H2O [cytoplasm] + GTP [cytoplasm] + PAS_chr1-3_0226_GPI_G6_M8_GNG_G4_mature [Golgi] => H+ [cytoplasm] + Phosphate [cytoplasm] + GDP [cytoplasm] + PAS_chr1-3_0226_folding [cell envelope]. PAS chr1-3 0226 GPI G6 M8 GNG G4 mature LDSV Arf1p Sec3p Sec5p Sec6p Sec8p Sec10p Sec15p Exo70p Exo84p Sec4p Chc1p Clc1p, no gene assigned.
- PAS_chr1-3_0226_folding [cell envelope] => 13GS_no_5_fwd_complex [cytoplasm]. 13GS_no_5_fwd_complex_formation, no gene assigned.
- 10 H2O [cytoplasm] + 10 ATP [cytoplasm] + PAS_chr1-3_0235_translocate_3 [cytoplasm] => 10 H+ [cytoplasm] + 10 Phosphate [cytoplasm] + 10 ADP [cytoplasm] + PAS_chr1-3_0235 [endoplasmic reticulum]. PAS_chr1-3_0235_Post_translation_PSTA_sec_BIP_NEFS_complex, no gene assigned.
- H2O [cytoplasm] + PAS_chr1-3_0235_translocate_3 [cytoplasm] => PAS_chr1-3_0235 [endoplasmic reticulum] + PAS_chr1-3_0235_sp [endoplasmic reticulum]. PAS_chr1-3_0235_Signal peptidase, no gene assigned.
- PAS_chr1-3_0235_sp [endoplasmic reticulum] => PAS_chr1-3_0235_sp [cytoplasm]. PAS_chr1-3_0235_export sp to cytosol, no gene assigned.
- 8 Ubiquitin_for_Transfer [cytoplasm] + PAS_chr1-3_0235_misf_G5 [endoplasmic reticulum] => 8 Ubiquitin [cytoplasm] + PAS_chr1-3_0235_misf_G6 [cytoplasm]. PAS_chr1-3_0235_Survaliancecplx formation of misfoled protein_Yos9p_Hrd1p_Hrd3p, no gene assigned.
- PAS_chr1-3_0235_COP_coated [endoplasmic reticulum] => PAS_chr1-3_0235_COP_coated [cytoplasm]. PAS_chr1-3_0235_COPII_common_ERGLA_Sec12p_Sar1p_Sec23p_Sec24p_Erv29p COPII formation, no gene assigned.
- H2O [cytoplasm] + GTP [cytoplasm] + PAS_chr1-3_0235_COP_coated [cytoplasm] => H+ [cytoplasm] + Phosphate [cytoplasm] + GDP [cytoplasm] + PAS_chr1-3_0235 [Golgi]. PAS_chr1-3_0235_COPII_common_ERGLA_Ypt1p_Uso1p_Bet3p_Bet5p_Trs20p_Trs23p_Trs31p_Trs33p COPII fusion, no gene assigned.
- 2 H2O [cytoplasm] + 2 GTP [cytoplasm] + PAS_chr1-3_0235_mature [Golgi] => 2 H+ [cytoplasm] + 2 Phosphate [cytoplasm] + 2 GDP [cytoplasm] + PAS_chr1-3_0235_mature_COPI_G1 [cytoplasm]. PAS chr1-3 0235 mature GLER COPI formation Arf1p Gea2p Rer1p Erd2p Cop1p Sec26p Sec27p Sec21p Ret2p Sec28p Ret3p, no gene assigned.
- PAS_chr1-3_0235_mature_COPI_G1 [cytoplasm] => PAS_chr1-3_0235_mature [endoplasmic reticulum]. PAS chr1-3 0235 mature GLER COPI uncoating and fission Rer1p Ret2p Cop1p Sec27p Sec21p Bet1p, no gene assigned.
- PAS_chr1-3_0238_peptide [cytoplasm] => PAS_chr1-3_0238_peptide [mitochondrion]. Importing PAS_chr1-3_0238 into m, no gene assigned.
- PAS_chr1-3_0238_subunit [mitochondrion] => PAS_chr1-3_0238_subunit [cytoplasm]. export PAS_chr1-3_0238 subunit from m, no gene assigned.
- PAS_chr1-3_0238_subunit [mitochondrion] => PAS_chr1-3_0238_subunit [cytoplasm]. export PAS_chr1-3_0238 subunit from m, no gene assigned.
- PAS_chr1-3_0244_peptide [cytoplasm] => PAS_chr1-3_0244_peptide [mitochondrion]. Importing PAS_chr1-3_0244 into m, no gene assigned.
- PAS_chr1-3_0244_subunit [mitochondrion] => PAS_chr1-3_0244_subunit [cytoplasm]. export PAS_chr1-3_0244 subunit from m, no gene assigned.
- PAS_chr1-3_0244_subunit [mitochondrion] => PAS_chr1-3_0244_subunit [cytoplasm]. export PAS_chr1-3_0244 subunit from m, no gene assigned.
- 6 H2O [cytoplasm] + 6 ATP [cytoplasm] + PAS_chr1-3_0248_translocate_3 [cytoplasm] => 6 H+ [cytoplasm] + 6 Phosphate [cytoplasm] + 6 ADP [cytoplasm] + PAS_chr1-3_0248 [endoplasmic reticulum]. PAS_chr1-3_0248_Post_translation_PSTA_sec_BIP_NEFS_complex, no gene assigned.
- H2O [cytoplasm] + PAS_chr1-3_0248_translocate_3 [cytoplasm] => PAS_chr1-3_0248 [endoplasmic reticulum] + PAS_chr1-3_0248_sp [endoplasmic reticulum]. PAS_chr1-3_0248_Signal peptidase, no gene assigned.
- PAS_chr1-3_0248_sp [endoplasmic reticulum] => PAS_chr1-3_0248_sp [cytoplasm]. PAS_chr1-3_0248_export sp to cytosol, no gene assigned.
- 8 Ubiquitin_for_Transfer [cytoplasm] + PAS_chr1-3_0248_misf_G5 [endoplasmic reticulum] => 8 Ubiquitin [cytoplasm] + PAS_chr1-3_0248_misf_G6 [cytoplasm]. PAS_chr1-3_0248_ERADM_sec_Sbh1p_Sss1p_Ssh1p_Cdc48p_Ubx2p_Ufd1p_Npl4p_complex, no gene assigned.
- PAS_chr1-3_0248_COP_coated [endoplasmic reticulum] => PAS_chr1-3_0248_COP_coated [cytoplasm]. PAS_chr1-3_0248_COPII_common_ERGLA_Sec12p_Sar1p_Sec23p_Sec24p_Erv29p COPII formation, no gene assigned.
- H2O [cytoplasm] + GTP [cytoplasm] + PAS_chr1-3_0248_COP_coated [cytoplasm] => H+ [cytoplasm] + Phosphate [cytoplasm] + GDP [cytoplasm] + PAS_chr1-3_0248 [Golgi]. PAS_chr1-3_0248_COPII_common_ERGLA_Ypt1p_Uso1p_bug1p_Bet3p_Bet5p_Trs20p_Trs23p_Trs31p_Trs33p COPII fusion, no gene assigned.
- 2 H2O [cytoplasm] + 2 GTP [cytoplasm] + PAS_chr1-3_0248_mature [Golgi] => 2 H+ [cytoplasm] + 2 Phosphate [cytoplasm] + 2 GDP [cytoplasm] + PAS_chr1-3_0248_mature_COPI_G1 [cytoplasm]. PAS chr1-3 0248 mature GLER COPI formation Arf1p Gea2p Rer1p Erd2p Cop1p Sec26p Sec27p Sec21p Ret2p Sec28p Ret3p, no gene assigned.
- PAS_chr1-3_0248_mature_COPI_G1 [cytoplasm] => PAS_chr1-3_0248_mature [endoplasmic reticulum]. PAS chr1-3 0248 mature GLER COPI uncoating and fission Rer1p Ret2p Cop1p Sec27p Sec21p Bet1p, no gene assigned.
- PAS_chr1-3_0248_mature [endoplasmic reticulum] => PAS_chr1-3_0248_folding [endoplasmic reticulum membrane]. PAS_chr1-3_0248_mature_GLER3_final demand, no gene assigned.
- PAS_chr1-4_0685_folding [endoplasmic reticulum membrane] + PAS_chr2-1_0423_folding [endoplasmic reticulum membrane] + PAS_chr1-3_0248_folding [endoplasmic reticulum membrane] + PAS_chr2-2_0346_folding [endoplasmic reticulum membrane] + PAS_chr3_0741_folding [endoplasmic reticulum membrane] + PAS_chr3_1142_folding [endoplasmic reticulum membrane] + PAS_chr4_0610_folding [endoplasmic reticulum membrane] => DOLASNT_no_1_fwd_complex [cytoplasm]. DOLASNT_no_1_fwd_complex_formation, no gene assigned.
- PAS_chr1-3_0250_peptide [cytoplasm] => PAS_chr1-3_0250_peptide [mitochondrion]. Importing PAS_chr1-3_0250 into m, no gene assigned.
- PAS_chr1-3_0250_subunit [mitochondrion] => PAS_chr1-3_0250_subunit [cytoplasm]. export PAS_chr1-3_0250 subunit from m, no gene assigned.
- PAS_chr1-3_0250_subunit [mitochondrion] => PAS_chr1-3_0250_subunit [cytoplasm]. export PAS_chr1-3_0250 subunit from m, no gene assigned.
- 10 H2O [cytoplasm] + 10 ATP [cytoplasm] + PAS_chr1-3_0251_translocate_3 [cytoplasm] => 10 H+ [cytoplasm] + 10 Phosphate [cytoplasm] + 10 ADP [cytoplasm] + PAS_chr1-3_0251 [endoplasmic reticulum]. PAS_chr1-3_0251_Post_translation_PSTA_sec_BIP_NEFS_complex, no gene assigned.
- H2O [cytoplasm] + PAS_chr1-3_0251_translocate_3 [cytoplasm] => PAS_chr1-3_0251 [endoplasmic reticulum] + PAS_chr1-3_0251_sp [endoplasmic reticulum]. PAS_chr1-3_0251_Signal peptidase, no gene assigned.
- PAS_chr1-3_0251_sp [endoplasmic reticulum] => PAS_chr1-3_0251_sp [cytoplasm]. PAS_chr1-3_0251_export sp to cytosol, no gene assigned.
- 8 Ubiquitin_for_Transfer [cytoplasm] + PAS_chr1-3_0251_misf_G5 [endoplasmic reticulum] => 8 Ubiquitin [cytoplasm] + PAS_chr1-3_0251_misf_G6 [cytoplasm]. PAS_chr1-3_0251_ERADM_sec_Sbh1p_Sss1p_Ssh1p_Cdc48p_Ubx2p_Ufd1p_Npl4p_complex, no gene assigned.
- PAS_chr1-3_0251_COP_coated [endoplasmic reticulum] => PAS_chr1-3_0251_COP_coated [cytoplasm]. PAS_chr1-3_0251_COPII_common_ERGLA_Sec12p_Sar1p_Sec23p_Sec24p_Erv29p COPII formation, no gene assigned.
- H2O [cytoplasm] + GTP [cytoplasm] + PAS_chr1-3_0251_COP_coated [cytoplasm] => H+ [cytoplasm] + Phosphate [cytoplasm] + GDP [cytoplasm] + PAS_chr1-3_0251 [Golgi]. PAS_chr1-3_0251_COPII_common_ERGLA_Ypt1p_Uso1p_bug1p_Bet3p_Bet5p_Trs20p_Trs23p_Trs31p_Trs33p COPII fusion, no gene assigned.
- 2 H2O [cytoplasm] + 2 GTP [cytoplasm] + PAS_chr1-3_0251_mature [Golgi] => 2 H+ [cytoplasm] + 2 Phosphate [cytoplasm] + 2 GDP [cytoplasm] + PAS_chr1-3_0251_mature_COPI_G1 [cytoplasm]. PAS chr1-3 0251 mature GLER COPI formation Arf1p Gea2p Rer1p Erd2p Cop1p Sec26p Sec27p Sec21p Ret2p Sec28p Ret3p, no gene assigned.
- PAS_chr1-3_0251_mature_COPI_G1 [cytoplasm] => PAS_chr1-3_0251_mature [endoplasmic reticulum]. PAS chr1-3 0251 mature GLER COPI uncoating and fission Rer1p Ret2p Cop1p Sec27p Sec21p Bet1p, no gene assigned.
- PAS_chr1-3_0251_mature [endoplasmic reticulum] => PAS_chr1-3_0251_folding [endoplasmic reticulum membrane]. PAS_chr1-3_0251_mature_GLER3_final demand, no gene assigned.
- PAS_chr1-3_0251_folding [endoplasmic reticulum membrane] => DOLPMT5_no_1_fwd_complex [cytoplasm]. DOLPMT5_no_1_fwd_complex_formation, no gene assigned.
- PAS_chr1-3_0251_folding [endoplasmic reticulum membrane] => sec_Och1p_complex [Golgi]. sec_Och1p_complex_formation, no gene assigned.
- PAS_chr1-3_0269_peptide [cytoplasm] => PAS_chr1-3_0269_peptide [mitochondrion]. Importing PAS_chr1-3_0269 into m, no gene assigned.
- PAS_chr1-3_0269_subunit [mitochondrion] => PAS_chr1-3_0269_subunit [cytoplasm]. export PAS_chr1-3_0269 subunit from m, no gene assigned.
- PAS_chr1-3_0269_subunit [mitochondrion] => PAS_chr1-3_0269_subunit [cytoplasm]. export PAS_chr1-3_0269 subunit from m, no gene assigned.
- PAS_chr1-3_0271_peptide [cytoplasm] => PAS_chr1-3_0271_peptide [mitochondrion]. Importing PAS_chr1-3_0271 into m, no gene assigned.
- PAS_chr1-3_0271_subunit [mitochondrion] => PAS_chr1-3_0271_subunit [cytoplasm]. export PAS_chr1-3_0271 subunit from m, no gene assigned.
- PAS_chr1-3_0271_subunit [mitochondrion] => PAS_chr1-3_0271_subunit [cytoplasm]. export PAS_chr1-3_0271 subunit from m, no gene assigned.
- 10 H2O [cytoplasm] + 10 ATP [cytoplasm] + PAS_chr1-3_0273_translocate_3 [cytoplasm] => 10 H+ [cytoplasm] + 10 Phosphate [cytoplasm] + 10 ADP [cytoplasm] + PAS_chr1-3_0273 [endoplasmic reticulum]. PAS_chr1-3_0273_Post_translation_PSTA_sec_BIP_NEFS_complex, no gene assigned.
- H2O [cytoplasm] + PAS_chr1-3_0273_translocate_3 [cytoplasm] => PAS_chr1-3_0273 [endoplasmic reticulum] + PAS_chr1-3_0273_sp [endoplasmic reticulum]. PAS_chr1-3_0273_Signal peptidase, no gene assigned.
- PAS_chr1-3_0273_sp [endoplasmic reticulum] => PAS_chr1-3_0273_sp [cytoplasm]. PAS_chr1-3_0273_export sp to cytosol, no gene assigned.
- 8 Ubiquitin_for_Transfer [cytoplasm] + PAS_chr1-3_0273_misf_G5 [endoplasmic reticulum] => 8 Ubiquitin [cytoplasm] + PAS_chr1-3_0273_misf_G6 [cytoplasm]. PAS_chr1-3_0273_Survaliancecplx formation of misfoled protein_Yos9p_Hrd1p_Hrd3p, no gene assigned.
- PAS_chr1-3_0273_COP_coated [endoplasmic reticulum] => PAS_chr1-3_0273_COP_coated [cytoplasm]. PAS_chr1-3_0273_COPII_common_ERGLA_Sec12p_Sar1p_Sec23p_Sec24p_Erv29p COPII formation, no gene assigned.
- H2O [cytoplasm] + GTP [cytoplasm] + PAS_chr1-3_0273_COP_coated [cytoplasm] => H+ [cytoplasm] + Phosphate [cytoplasm] + GDP [cytoplasm] + PAS_chr1-3_0273 [Golgi]. PAS_chr1-3_0273_COPII_common_ERGLA_Ypt1p_Uso1p_bug1p_Bet3p_Bet5p_Trs20p_Trs23p_Trs31p_Trs33p COPII fusion, no gene assigned.
- PAS_chr1-3_0273_mature [Golgi] => PAS_chr1-3_0273_folding [mitochondrion]. PAS chr1-3 0273 mature transportFromGolgiToOthercompartment, no gene assigned.
- PAS_chr1-3_0273_folding [mitochondrion] => CYSS_no_1_fwd_complex [cytoplasm]. CYSS_no_1_fwd_complex_formation, no gene assigned.
- 15 H2O [cytoplasm] + 15 ATP [cytoplasm] + PAS_chr1-4_0017_translocate_3 [cytoplasm] => 15 H+ [cytoplasm] + 15 Phosphate [cytoplasm] + 15 ADP [cytoplasm] + PAS_chr1-4_0017 [endoplasmic reticulum]. PAS_chr1-4_0017_Post_translation_PSTA_sec_BIP_NEFS_complex, no gene assigned.
- H2O [cytoplasm] + PAS_chr1-4_0017_translocate_3 [cytoplasm] => PAS_chr1-4_0017 [endoplasmic reticulum] + PAS_chr1-4_0017_sp [endoplasmic reticulum]. PAS_chr1-4_0017_Signal peptidase, no gene assigned.
- PAS_chr1-4_0017_sp [endoplasmic reticulum] => PAS_chr1-4_0017_sp [cytoplasm]. PAS_chr1-4_0017_export sp to cytosol, no gene assigned.
- 8 Ubiquitin_for_Transfer [cytoplasm] + PAS_chr1-4_0017_OG_M1_M9_misf_G5 [endoplasmic reticulum] => 8 Ubiquitin [cytoplasm] + PAS_chr1-4_0017_OG_M1_M9_misf_G6 [cytoplasm]. PAS chr1-4 0017 OG M1 M9 ERADM sec Sbh1p Sss1p Ssh1p Cdc48p Ubx2p Ufd1p Npl4p complex, no gene assigned.
- PAS_chr1-4_0017_OG_M1_M9_misf_G6 [cytoplasm] => 4 N-Acetyl-D-glucosamine 1-phosphate [cytoplasm] + 16 D-Mannose [endoplasmic reticulum] + PAS_chr1-4_0017_misfolding [cytoplasm]. PAS chr1-4 0017 OG M1 M9 ERAD sec Dsk2p Rad23p Png1p Uba1p complex, no gene assigned.
- PAS_chr1-4_0017_OG_M1_M8_COP_coated [endoplasmic reticulum] => PAS_chr1-4_0017_OG_M1_M8_COP_coated [cytoplasm]. PAS_chr1-4_0017_OG_M1_M8_COPII_common_ERGLA_Sec12p_Sar1p_Sec23p_Sec24p_Erv29p COPII formation, no gene assigned.
- H2O [cytoplasm] + GTP [cytoplasm] + PAS_chr1-4_0017_OG_M1_M8_COP_coated [cytoplasm] => H+ [cytoplasm] + Phosphate [cytoplasm] + GDP [cytoplasm] + PAS_chr1-4_0017_OG_M1_M8 [Golgi]. PAS_chr1-4_0017_OG_M1_M8_COPII_common_ERGLA_Ypt1p_Uso1p_bug1p_Bet3p_Bet5p_Trs20p_Trs23p_Trs31p_Trs33p COPII fusion, no gene assigned.
- 2 H2O [cytoplasm] + 2 GTP [cytoplasm] + PAS_chr1-4_0017_OG_M1_M8_GNG_G4_GOG_G1_mature [Golgi] => 2 H+ [cytoplasm] + 2 Phosphate [cytoplasm] + 2 GDP [cytoplasm] + PAS_chr1-4_0017_OG_M1_M8_GNG_G4_GOG_G1_mature_COPI_G1 [cytoplasm]. PAS chr1-4 0017 OG M1 M8 GNG G4 GOG G1 mature GLER COPI formation Arf1p Gea2p Rer1p Erd2p Cop1p Sec26p Sec27p Sec21p Ret2p Sec28p Ret3p, no gene assigned.
- PAS_chr1-4_0017_OG_M1_M8_GNG_G4_GOG_G1_mature_COPI_G1 [cytoplasm] => PAS_chr1-4_0017_mature [endoplasmic reticulum]. PAS chr1-4 0017 OG M1 M8 GNG G4 GOG G1 mature GLER COPI uncoating and fission Rer1p Ret2p Cop1p Sec27p Sec21p Bet1p, no gene assigned.
- PAS_chr1-4_0017_mature [endoplasmic reticulum] => PAS_chr1-4_0017_folding [endoplasmic reticulum membrane]. PAS_chr1-4_0017_OG_M1_M8_GNG_G4_GOG_G1_mature_GLER3_final demand, no gene assigned.
- PAS_chr1-4_0017_folding [endoplasmic reticulum membrane] => POLYPPE_no_1_fwd_complex [cytoplasm]. POLYPPE_no_1_fwd_complex_formation, no gene assigned.
- PAS_chr1-4_0017_folding [endoplasmic reticulum membrane] => POLYPPE_no_1_rvs_complex [cytoplasm]. POLYPPE_no_1_rvs_complex_formation, no gene assigned.
- PAS_chr1-4_0017_folding [endoplasmic reticulum membrane] => OLIGOPK_no_1_fwd_complex [cytoplasm]. OLIGOPK_no_1_fwd_complex_formation, no gene assigned.
- PAS_chr1-4_0017_folding [endoplasmic reticulum membrane] => OLIGOPK_no_1_rvs_complex [cytoplasm]. OLIGOPK_no_1_rvs_complex_formation, no gene assigned.
- PAS_chr1-4_0019_peptide [cytoplasm] => PAS_chr1-4_0019_peptide [mitochondrion]. Importing PAS_chr1-4_0019 into m, no gene assigned.
- PAS_chr1-4_0019_subunit [mitochondrion] => PAS_chr1-4_0019_subunit [cytoplasm]. export PAS_chr1-4_0019 subunit from m, no gene assigned.
- PAS_chr1-4_0019_subunit [mitochondrion] => PAS_chr1-4_0019_subunit [cytoplasm]. export PAS_chr1-4_0019 subunit from m, no gene assigned.
- PAS_chr1-4_0039_peptide [cytoplasm] => PAS_chr1-4_0039_peptide [mitochondrion]. Importing PAS_chr1-4_0039 into m, no gene assigned.
- PAS_chr1-4_0039_subunit [mitochondrion] => PAS_chr1-4_0039_subunit [cytoplasm]. export PAS_chr1-4_0039 subunit from m, no gene assigned.
- PAS_chr1-4_0039_subunit [mitochondrion] => PAS_chr1-4_0039_subunit [cytoplasm]. export PAS_chr1-4_0039 subunit from m, no gene assigned.
- 11 H2O [cytoplasm] + 11 ATP [cytoplasm] + PAS_chr1-4_0050_translocate_3 [cytoplasm] => 11 H+ [cytoplasm] + 11 Phosphate [cytoplasm] + 11 ADP [cytoplasm] + PAS_chr1-4_0050 [endoplasmic reticulum]. PAS_chr1-4_0050_Post_translation_PSTA_sec_BIP_NEFS_complex, no gene assigned.
- H2O [cytoplasm] + PAS_chr1-4_0050_translocate_3 [cytoplasm] => PAS_chr1-4_0050 [endoplasmic reticulum] + PAS_chr1-4_0050_sp [endoplasmic reticulum]. PAS_chr1-4_0050_Signal peptidase, no gene assigned.
- PAS_chr1-4_0050_sp [endoplasmic reticulum] => PAS_chr1-4_0050_sp [cytoplasm]. PAS_chr1-4_0050_export sp to cytosol, no gene assigned.
- 8 Ubiquitin_for_Transfer [cytoplasm] + PAS_chr1-4_0050_M9_misf_G5 [endoplasmic reticulum] => 8 Ubiquitin [cytoplasm] + PAS_chr1-4_0050_M9_misf_G6 [cytoplasm]. PAS chr1-4 0050 M9 ERADM sec Sbh1p Sss1p Ssh1p Cdc48p Ubx2p Ufd1p Npl4p complex, no gene assigned.
- PAS_chr1-4_0050_M9_misf_G6 [cytoplasm] => 2 N-Acetyl-D-glucosamine 1-phosphate [cytoplasm] + 7 D-Mannose [endoplasmic reticulum] + PAS_chr1-4_0050_misfolding [cytoplasm]. PAS chr1-4 0050 M9 ERAD sec Dsk2p Rad23p Png1p Uba1p complex, no gene assigned.
- PAS_chr1-4_0050_M8_COP_coated [endoplasmic reticulum] => PAS_chr1-4_0050_M8_COP_coated [cytoplasm]. PAS_chr1-4_0050_M8_COPII_common_ERGLA_Sec12p_Sar1p_Sec23p_Sec24p_Erv29p COPII formation, no gene assigned.